Glycine, serine, alanine, and threonine metabolism in Clostridium sp M62 1
Subsystem of AGORA2 Clostridium sp M62 1, a genome-scale metabolic model of Clostridium sp M62 1, version 2.01. It holds 16 reactions and 25 genes.

1. L-2-amino-3-oxobutanoate decarboxylation (spontaneous) (AOBUTDs), EC 1.1.1.381
   L-2-amino-3-oxobutanoic acid + H+ -> ammonioacetone + CO2  (cytosol)

2. aminopropanol dehydrogenase (APPLDH), EC 1.1.1.75
   ammonioacetone + H+ + NADH -> 1-Aminopropan-2-ol + NAD+  (cytosol)

3. aspartate kinase, irreversible (ASPKi)
   L-aspartate + ATP -> 4-Phospho-L-aspartate + ADP  (cytosol)
   Genes: 411486.3.3001.peg or 411486.3.3232.peg

4. aspartate-semialdehyde dehydrogenase (ASAD), EC 1.2.1.11
   L-Aspartate 4-semialdehyde + NADP+ + phosphate <-> 4-Phospho-L-aspartate + H+ + NADPH  (cytosol)
   Genes: 411486.3.213_2.peg

5. glycine-cleavage complex (GCCc), EC 1.8.1.4
   Dihydrolipolprotein + NAD+ -> H+ + Lipoylprotein + NADH  (cytosol)
   Genes: 411486.3.peg.426 and 411486.3.peg.427

6. glycine-cleavage complex (GCCa), EC 1.4.4.2
   Glycine + H+ + Lipoylprotein -> S-Aminomethyldihydrolipoylprotein + CO2  (cytosol)
   Genes: 411486.3.peg.426 and 411486.3.peg.427

7. homoserine dehydrogenase (NADH) (HSDx), EC 1.1.1.3
   L-homoserine + NAD+ <-> L-Aspartate 4-semialdehyde + H+ + NADH  (cytosol)
   Genes: 411486.3.3002.peg

8. homoserine dehydrogenase (NADPH) (HSDy), EC 1.1.1.3
   L-homoserine + NADP+ <-> L-Aspartate 4-semialdehyde + H+ + NADPH  (cytosol)
   Genes: 411486.3.3002.peg

9. homoserine kinase (HSK), EC 2.7.1.39
   ATP + L-homoserine -> ADP + H+ + O-phosphonato-L-homoserine(2-)  (cytosol)
   Genes: 411486.3.peg.2408 or 411486.3.peg.696

10. Threonine Synthase (THRS), EC 4.2.3.1
   H2O + O-phosphonato-L-homoserine(2-) -> phosphate + L-threonine  (cytosol)
   Genes: 411486.3.3387.peg

11. Threonine aldolase (THRAi)
   L-threonine -> Acetaldehyde + Glycine  (cytosol)
   Genes: 411486.3.817.peg

12. L-Threonine Deaminase (THRD_L), EC 4.3.1.19
   L-threonine -> 2-Oxobutanoate + Ammonium  (cytosol)
   Genes: 411486.3.1999_1.peg

13. 3-Phospho-D-glycerateNAD+ 2-oxidoreductase (PGCDr), EC 1.1.1.95
   3-Phospho-D-glycerate + NAD+ <-> 3-phosphonatooxypyruvate(3-) + H+ + NADH  (cytosol)
   Genes: 411486.3.1059.peg or 411486.3.1149.peg or 411486.3.1150.peg or 411486.3.1151.peg or 411486.3.1704.peg or 411486.3.1712.peg or 411486.3.2991.peg or 411486.3.3093.peg or 411486.3.3451.peg or 411486.3.921.peg

14. Phosphoserine Transaminase (PSERT), EC 2.6.1.52
   3-phosphonatooxypyruvate(3-) + L-glutamate -> 2-Oxoglutarate + O-Phospho-L-serine  (cytosol)
   Genes: 411486.3.3156_5.peg or 411486.3.922_2.peg

15. Phosphoserine Phosphatase (L-Serine) (PSP_L), EC 3.1.3.3
   H2O + O-Phospho-L-serine -> phosphate + L-serine  (cytosol)
   Genes: 411486.3.2408_4.peg

16. d_Serine deaminase (SERD_D), EC 4.3.1.18
   D-serine -> Ammonium + Pyruvate  (cytosol)
   Genes: 411486.3.peg.2837

Genes: 411486.3.213_2.peg, 411486.3.3001.peg, 411486.3.3232.peg, 411486.3.peg.426, 411486.3.peg.427, 411486.3.3002.peg, 411486.3.peg.2408, 411486.3.peg.696, 411486.3.1059.peg, 411486.3.1149.peg, 411486.3.1150.peg, 411486.3.1151.peg, 411486.3.1704.peg, 411486.3.1712.peg, 411486.3.2991.peg, 411486.3.3093.peg, 411486.3.3451.peg, 411486.3.921.peg, 411486.3.3156_5.peg, 411486.3.922_2.peg, 411486.3.2408_4.peg, 411486.3.peg.2837, 411486.3.817.peg, 411486.3.1999_1.peg, 411486.3.3387.peg